# Arginine and proline metabolism - Alteromonas stellipolaris LMG 21861
KEGG pathway asq00330
Organism: Alteromonas stellipolaris LMG 21861 (Prokaryotes > Bacteria > other Gammaproteobacteria > Alteromonas)
The steps and any description are KEGG's general ones. This genome's genes are matched to them by orthology.
Class: Metabolism > Amino acid metabolism

Proline biosynthesis, glutamate => proline (module M00015, complete in this genome):
Step 1: L-Glutamate => L-Glutamyl 5-phosphate. ATP + L-Glutamate <=> ADP + L-Glutamyl 5-phosphate (R00239, EC 2.7.2.11). Catalysed by glutamate 5-kinase: AVL57_07460, AVL57_20695.
Step 2: L-Glutamyl 5-phosphate => L-Glutamate 5-semialdehyde. L-Glutamate 5-semialdehyde + Orthophosphate + NADP+ <=> L-Glutamyl 5-phosphate + NADPH + H+ (R03313, EC 1.2.1.41). Catalysed by glutamate-5-semialdehyde dehydrogenase: AVL57_07455.
Step 3: L-Glutamate 5-semialdehyde <=> (S)-1-Pyrroline-5-carboxylate. L-Glutamate 5-semialdehyde <=> (S)-1-Pyrroline-5-carboxylate + H2O (R03314). Non-enzymatic.
Step 4: (S)-1-Pyrroline-5-carboxylate <=> L-Proline. L-Proline + NADP+ <=> (S)-1-Pyrroline-5-carboxylate + NADPH + H+ (R01251, EC 1.5.1.2). Catalysed by pyrroline-5-carboxylate reductase: AVL57_16535.

Proline degradation, proline => glutamate (module M00970, complete in this genome):
Step 1: L-Proline => (S)-1-Pyrroline-5-carboxylate. L-Proline + Quinone <=> (S)-1-Pyrroline-5-carboxylate + Hydroquinone (R01253, EC 1.5.5.2). Catalysed by RHH-type transcriptional regulator, proline utilization regulon repressor / proline dehydrogenase / delta 1-pyrroline-5-carboxylate dehydrogenase: putA (AVL57_04050).
Step 2: (S)-1-Pyrroline-5-carboxylate <=> L-Glutamate 5-semialdehyde. L-Glutamate 5-semialdehyde <=> (S)-1-Pyrroline-5-carboxylate + H2O (R03314). Non-enzymatic.
Step 3: L-Glutamate 5-semialdehyde => L-Glutamate. L-Glutamate 5-semialdehyde + NADP+ + H2O <=> L-Glutamate + NADPH + H+ (R13148, EC 1.2.1.88). Catalysed by RHH-type transcriptional regulator, proline utilization regulon repressor / proline dehydrogenase / delta 1-pyrroline-5-carboxylate dehydrogenase: putA.

Arginine succinyltransferase pathway, arginine => glutamate (module M00879, partly present):
Step 1: L-Arginine => N2-Succinyl-L-arginine. Succinyl-CoA + L-Arginine <=> CoA + N2-Succinyl-L-arginine (R00832, EC 2.3.1.109). Catalysed by arginine N-succinyltransferase: AVL57_03220.
Step 2: N2-Succinyl-L-arginine => N2-Succinyl-L-ornithine. N2-Succinyl-L-arginine + 2 H2O <=> N2-Succinyl-L-ornithine + CO2 + 2 Ammonia (R04189, EC 3.5.3.23). Catalysed by succinylarginine dihydrolase: AVL57_08125.
Step 3: N2-Succinyl-L-ornithine => N-Succinyl-L-glutamate 5-semialdehyde. Reaction R04217. No gene is listed for this step.
Step 4: N-Succinyl-L-glutamate 5-semialdehyde => N-Succinyl-L-glutamate. N-Succinyl-L-glutamate 5-semialdehyde + NAD+ + H2O <=> N-Succinyl-L-glutamate + NADH + H+ (R05049, EC 1.2.1.71). Catalysed by succinylglutamic semialdehyde dehydrogenase: astD (AVL57_03215).
Step 5: N-Succinyl-L-glutamate => L-Glutamate. N-Succinyl-L-glutamate + H2O <=> L-Glutamate + Succinate (R00411, EC 3.5.1.96). Catalysed by succinylglutamate desuccinylase: AVL57_08855.

Further reactions:
L-Arginine => Agmatine. L-Arginine <=> Agmatine + CO2 (R00566, EC 4.1.1.19). Catalysed by arginine decarboxylase: AVL57_20075.
N4-Acetylaminobutanal => 4-Acetamidobutanoate. N4-Acetylaminobutanal + NAD+ + H2O <=> 4-Acetamidobutanoate + NADH + H+ (R05050, EC 1.2.1.3). Catalysed by aldehyde dehydrogenase (NAD+): AVL57_03670.
(S)-1-Pyrroline-5-carboxylate <=> L-Proline. L-Proline + NAD+ <=> (S)-1-Pyrroline-5-carboxylate + NADH + H+ (R01248, EC 1.5.1.2). Catalysed by pyrroline-5-carboxylate reductase: AVL57_16535.
4-Guanidinobutanamide => 4-Guanidinobutanoate. 4-Guanidinobutanamide + H2O <=> 4-Guanidinobutanoate + Ammonia (R03180, EC 3.5.1.4). Catalysed by amidase: AVL57_08630, AVL57_20195.
4-Guanidinobutanal => 4-Guanidinobutanoate. 4-Guanidinobutanal + NAD+ + H2O <=> 4-Guanidinobutanoate + NADH + H+ (R03177, EC 1.2.1.54). Catalysed by 4-guanidinobutyraldehyde dehydrogenase / NAD-dependent aldehyde dehydrogenase: AVL57_01780.
N-Carbamoylputrescine => Putrescine. N-Carbamoylputrescine + H2O <=> Putrescine + CO2 + Ammonia (R01152, EC 3.5.1.53). Catalysed by N-carbamoylputrescine amidase: AVL57_19285.
4-Aminobutyraldehyde => 4-Aminobutanoate. 4-Aminobutyraldehyde + NADP+ + H2O <=> 4-Aminobutanoate + NADPH + H+ (R01986, EC 1.2.1.3). Catalysed by aldehyde dehydrogenase (NAD+): AVL57_03670.
4-Aminobutyraldehyde => 4-Aminobutanoate. 4-Aminobutyraldehyde + NAD+ + H2O <=> 4-Aminobutanoate + NADH + H+ (R02549, EC 1.2.1.3, 1.2.1.-). Catalysed by aldehyde dehydrogenase (NAD+): AVL57_03670; 4-guanidinobutyraldehyde dehydrogenase / NAD-dependent aldehyde dehydrogenase: AVL57_01780.
Agmatine => N1-[(S)-3-amino-3-carboxypropyl]agmatine. N1-[(S)-3-amino-3-carboxypropyl]agmatine + NADP+ + H2O <=> Agmatine + L-Aspartate 4-semialdehyde + NADPH + H+ (R13291, EC 1.5.1.55). Catalysed by carboxyaminopropylagmatine dehydrogenase: AVL57_16710.
N1-[(S)-3-amino-3-carboxypropyl]agmatine => N1-(3-Aminopropyl)agmatine. N1-[(S)-3-amino-3-carboxypropyl]agmatine <=> N1-(3-Aminopropyl)agmatine + CO2 (R13284, EC 4.1.1.127). Catalysed by carboxyaminopropylagmatine decarboxylase: AVL57_16715.
N-Methylhydantoin <=> N-Carbamoylsarcosine. ATP + N-Methylhydantoin + 2 H2O <=> ADP + Orthophosphate + N-Carbamoylsarcosine (R03187, EC 3.5.2.14). Catalysed by N-methylhydantoinase A: AVL57_15695; N-methylhydantoinase B: AVL57_15690.
L-Glutamate 5-semialdehyde => L-Glutamate. L-Glutamate 5-semialdehyde + NAD+ + H2O <=> L-Glutamate + NADH + H+ (R00245, EC 1.2.1.88). Catalysed by RHH-type transcriptional regulator, proline utilization regulon repressor / proline dehydrogenase / delta 1-pyrroline-5-carboxylate dehydrogenase: putA.
(S)-1-Pyrroline-5-carboxylate => L-Glutamate. (S)-1-Pyrroline-5-carboxylate + NAD+ + 2 H2O <=> L-Glutamate + NADH + H+ (R00707, EC 1.2.1.88). Catalysed by RHH-type transcriptional regulator, proline utilization regulon repressor / proline dehydrogenase / delta 1-pyrroline-5-carboxylate dehydrogenase: putA.
L-Proline => Hydroxyproline. L-Proline + 2-Oxoglutarate + Oxygen <=> Hydroxyproline + Succinate + CO2 (R01252, EC 1.14.11.2). Catalysed by prolyl 4-hydroxylase: AVL57_04780, AVL57_10635.
L-1-Pyrroline-3-hydroxy-5-carboxylate => Hydroxyproline. Hydroxyproline + NAD+ <=> L-1-Pyrroline-3-hydroxy-5-carboxylate + NADH + H+ (R03291, EC 1.5.1.2). Catalysed by pyrroline-5-carboxylate reductase: AVL57_16535.
L-1-Pyrroline-3-hydroxy-5-carboxylate => Hydroxyproline. Hydroxyproline + NADP+ <=> L-1-Pyrroline-3-hydroxy-5-carboxylate + NADPH + H+ (R03293, EC 1.5.1.2). Catalysed by pyrroline-5-carboxylate reductase: AVL57_16535.
L-4-Hydroxyglutamate semialdehyde => L-erythro-4-Hydroxyglutamate. L-erythro-4-Hydroxyglutamate + NADH + H+ <=> L-4-Hydroxyglutamate semialdehyde + NAD+ + H2O (R05051, EC 1.2.1.88). Catalysed by RHH-type transcriptional regulator, proline utilization regulon repressor / proline dehydrogenase / delta 1-pyrroline-5-carboxylate dehydrogenase: putA.
L-erythro-4-Hydroxyglutamate => (4R)-4-Hydroxy-2-oxoglutarate. L-erythro-4-Hydroxyglutamate + 2-Oxoglutarate <=> (4R)-4-Hydroxy-2-oxoglutarate + L-Glutamate (R05052, EC 2.6.1.1). Catalysed by aspartate aminotransferase: AVL57_07170.
L-erythro-4-Hydroxyglutamate => (4R)-4-Hydroxy-2-oxoglutarate. D-Aspartate + (4R)-4-Hydroxy-2-oxoglutarate <=> Oxaloacetate + L-erythro-4-Hydroxyglutamate (R05053, EC 2.6.1.21). Catalysed by D-alanine transaminase: AVL57_07285.
L-1-Pyrroline-3-hydroxy-5-carboxylate => L-erythro-4-Hydroxyglutamate. L-1-Pyrroline-3-hydroxy-5-carboxylate + NAD+ + 2 H2O <=> L-erythro-4-Hydroxyglutamate + NADH + H+ (R04444, EC 1.2.1.88). Catalysed by RHH-type transcriptional regulator, proline utilization regulon repressor / proline dehydrogenase / delta 1-pyrroline-5-carboxylate dehydrogenase: putA.
L-1-Pyrroline-3-hydroxy-5-carboxylate => L-erythro-4-Hydroxyglutamate. L-1-Pyrroline-3-hydroxy-5-carboxylate + NADP+ + 2 H2O <=> L-erythro-4-Hydroxyglutamate + NADPH + H+ (R04445, EC 1.2.1.88). Catalysed by RHH-type transcriptional regulator, proline utilization regulon repressor / proline dehydrogenase / delta 1-pyrroline-5-carboxylate dehydrogenase: putA.
D-Proline => 1-Pyrroline-2-carboxylate. D-Proline + Oxygen <=> 1-Pyrroline-2-carboxylate + Hydrogen peroxide (R02894, EC 1.4.3.3). Catalysed by D-amino-acid oxidase: AVL57_13215.
Peptide => L-Proline. Peptide + H2O <=> L-Proline + Peptide (R00135, EC 3.4.11.5). Catalysed by proline iminopeptidase: AVL57_18915.

Modules complete in this genome:
Proline biosynthesis, glutamate => proline (M00015)
Proline degradation, proline => glutamate (M00970)
